One subsystem of Path2Models BMID000000141309, a genome-scale metabolic model of Escherichia coli O157:H7 str. Sakai: 11 reactions and 11 genes.
The model assigns no subsystems; reactions are grouped by the KEGG pathway of their KEGG reaction, so a group may be only a fragment of its pathway. Arrows are two-way because the pipeline did not curate directions.

1. (S)-3-Hydroxybutanoyl-CoA hydro-lyase, EC 4.2.1.-, 4.2.1.116, 4.2.1.17, 4.2.1.55
   H2O + crotonoyl-CoA(4-) <-> (S)-3-hydroxybutanoyl-CoA(4-)  (intracellular)
   Genes: ECs3224 or ECs4774

2. 4-Nitrophenyl phosphate phosphohydrolase, EC 3.1.3.1, 3.1.3.2, 3.1.3.41
   H2O + 4-nitrophenyl phosphate <-> H(+) + 4-nitrophenolate + phosphate  (intracellular)
   Genes: ECs0433 or ECs1136 or ECs5037

3. Benzoyl phosphate phosphohydrolase, EC 3.6.1.7
   H2O + Benzoyl phosphate <-> 2 H(+) + benzoate + phosphate  (intracellular)
   Genes: ECs1052

4. R05420, EC 3.1.1.-, 3.1.1.92
   H2O + 4-sulfomuconolactone <-> H(+) + maleylacetate + HSO(3)(-)  (intracellular)
   Genes: ECs0529

5. 4-hydroxybenzoate carboxy-lyase (phenol-forming), EC 4.1.1.61
   H(+) + 4-hydroxybenzoate <-> CO(2) + phenol  (intracellular)
   Genes: MetaCyc_GJFA_3560_MONOMER

6. R07697, EC 1.14.-.-
   boric acid + phenol <-> phenylboronic acid + dioxygen  (intracellular)
   Genes: ECs2511

7. R05265, EC 1.14.-.-
   3 H(+) + 2-hydroxy-4-nitrophenolate + dioxygen <-> nitrite + H2O + benzene-1,2,4-triol  (intracellular)
   Genes: ECs2511

8. nitrobenzene 1,2-dioxygenase, EC 1.14.-.-
   H(+) + dioxygen + nitrobenzene <-> nitrite + catechol  (intracellular)
   Genes: ECs2511

9. Anthranilate,NADH:oxygen oxidoreductase (1,2-hydroxylating, deaminating, decarboxylating), EC 1.14.12.1
   3 H(+) + NADH(2-) + anthranilate + dioxygen <-> CO(2) + NH4(+) + catechol + NAD(+)  (intracellular)
   Genes: ECs3406 or ECs3408

10. Anthranilate,NADPH:oxygen oxidoreductase (1,2-hydroxylating, deaminating, decarboxylating), EC 1.14.12.1
   3 H(+) + anthranilate + dioxygen + NADPH <-> CO(2) + NH4(+) + catechol + NADP(+)  (intracellular)
   Genes: ECs3406 or ECs3408

11. aniline dioxygenase, EC 1.14.-.-
   dioxygen + aniline <-> NH4(+) + catechol  (intracellular)
   Genes: ECs2511

Genes: ECs3224, ECs4774, ECs0433, ECs1136, ECs5037, ECs2511, ECs3406, ECs3408, ECs1052, ECs0529, MetaCyc_GJFA_3560_MONOMER

Subsystem: Aminobenzoate degradation